Cardiolipin Biosynthesis CL(12:0/16:0/18:2(9Z,11Z)/18:2(9Z,11Z)) (SMP0265071)

Organism: Mus musculus
Category: Metabolite Pathway / Metabolic

Summary
Cardiolipin (CL) is an important component of the inner mitochondrial membrane where it constitutes about 20% of the total lipid composition. It is essential for the optimal function of numerous enzymes that are involved in mitochondrial energy metabolism (Wikipedia). Cardiolipin biosynthesis occurs mainly in the mitochondria, but there also exists an alternative synthesis route for CDP-diacylglycerol that takes place in the endoplasmic reticulum. This second route may supplement this pathway. All membrane-localized enzymes are coloured dark green in the image. First, dihydroxyacetone phosphate (or glycerone phosphate) from glycolysis is used by the cytosolic enzyme glycerol-3-phosphate dehydrogenase [NAD(+)] to synthesize sn-glycerol 3-phosphate. Second, the mitochondrial outer membrane enzyme glycerol-3-phosphate acyltransferase esterifies an acyl-group to the sn-1 position of sn-glycerol 3-phosphate to form 1-acyl-sn-glycerol 3-phosphate (lysophosphatidic acid or LPA). Third, the enzyme 1-acyl-sn-glycerol-3-phosphate acyltransferase converts LPA into phosphatidic acid (PA or 1,2-diacyl-sn-glycerol 3-phosphate) by esterifying an acyl-group to the sn-2 position of the glycerol backbone. PA is then transferred to the inner mitochondrial membrane to continue cardiolipin synthesis. Fourth, magnesium-dependent phosphatidate cytidylyltransferase catalyzes the conversion of PA into CDP-diacylglycerol. Fifth, CDP-diacylglycerol--glycerol-3-phosphate 3-phosphatidyltransferase synthesizes phosphatidylglycerophosphate (PGP). Sixth, phosphatidylglycerophosphatase and protein-tyrosine phosphatase dephosphorylates PGP to form phosphatidylglycerol (PG). Last, cardiolipin synthase catalyzes the synthesis of cardiolipin by transferring a phosphatidyl group from a second CDP-diacylglycerol to PG. It requires a divalent metal cation cofactor.

References
PMID 3027100, PMID 3755721, PMID 3015943, PMID 1721057, PMID 16682971, PMID 16141072